One subsystem of MALME_3M (SysBioChalmers/EnzymeConstrained_humanModels), a genome-scale metabolic model of Homo sapiens: 12 reactions and 11 genes.

reaction | equation | compartment | EC | gene rule | PMID
HMR_4592 | D-xylose + H+ + NADPH <=> NADP+ + xylitol | cytosol | 1.1.1.21 | AKR1B1 | -
HMR_4591 | NAD+ + xylitol => H+ + L-xylulose + NADH | cytosol | 1.1.1.15 | PECR or MECR | 13373783
HMR_4590 | H+ + L-xylulose + NADPH => NADP+ + xylitol | cytosol | 1.1.1.10 | DCXR | 28341, 4397414, 6821187
HMR_4593 | NAD+ + xylitol => D-xylulose + H+ + NADH | cytosol | 1.1.1.9 | SORD | -
HMR_4595 | ADP + D-xylulose-5-phosphate + H+ <=> ATP + D-xylulose | cytosol | 2.7.1.17 | XYLB | -
HMR_8342 | H+ + L-xylulose + NADH <=> L-arabitol + NAD+ | cytosol | - | - | -
HMR_8341 | H+ + L-arabinose + NADPH => L-arabitol + NADP+ | cytosol | 1.1.1.21, 1.1.1.2 | AKR7A2 or AKR1B1 or AKR1A1 | -
HMR_8344 | glucuronate + H+ + NADPH <=> L-gulonate + NADP+ | endoplasmic reticulum | - | AKR1A1 | -
HMR_8352 | 3-dehydro-L-gulonate + H+ + NADH <=> L-gulonate + NAD+ | cytosol | - | CRYL1 | -
HMR_6537 | glucuronate + H+ + NADPH <=> L-gulonate + NADP+ | cytosol | 1.1.1.2 | AKR1A1 | 1748675
HMR_8727 | H2O + UDP-glucuronate => D-glucuronate 1-phosphate + 2 H+ + UMP | cytosol | 2.4.1.117 | ALG5 | -
HMR_8729 | H2O + UDP-glucuronate => glucuronate + H+ + UDP | cytosol | 4.1.1.35 | UXS1 | -

Genes: DCXR, PECR, MECR, AKR1B1, SORD, XYLB, AKR7A2, AKR1A1, CRYL1, ALG5, UXS1

Subsystem: Pentose and glucuronate interconversions